# Metabolic pathways - Tolypothrix sp. PCC 7601 (part 6 of 7)
KEGG pathway toi01100
Organism: Tolypothrix sp. PCC 7601 (Prokaryotes > Bacteria > Cyanobacteriota > Tolypothrix)
Derived from the reference map by orthology, which does not show that the pathway is active here.
Only part of this genome's gene assignments is listed here.

## Further reactions
- Cob(I)yrinate a,c diamide <=> Adenosyl cobyrinate a,c diamide. Cob(I)yrinate a,c diamide + ATP <=> Adenosyl cobyrinate a,c diamide + Triphosphate (R05220, EC 2.5.1.17). Catalysed by cob(I)alamin adenosyltransferase: HG267_09725; cob(I)alamin adenosyltransferase: cobO, HG267_05265.
- Phytyl diphosphate <=> Geranylgeranyl diphosphate. Geranylgeranyl diphosphate + 3 H+ + 3 NADPH <=> Phytyl diphosphate + 3 NADP+ (R02063, EC 1.3.1.83). Catalysed by geranylgeranyl diphosphate/geranylgeranyl-bacteriochlorophyllide a reductase: chlP (HG267_19050).
- 1-(5'-Phosphoribosyl)-5-amino-4-imidazolecarboxamide <=> 5-Amino-4-imidazolecarboxyamide. 1-(5'-Phosphoribosyl)-5-amino-4-imidazolecarboxamide + Diphosphate <=> 5-Amino-4-imidazolecarboxyamide + 5-Phospho-alpha-D-ribose 1-diphosphate (R04378, EC 2.4.2.7). Catalysed by adenine phosphoribosyltransferase: HG267_26750.
- Dimethylallyl diphosphate <=> tRNA containing 6-isopentenyladenosine. Dimethylallyl diphosphate + tRNA adenine <=> Diphosphate + tRNA containing 6-isopentenyladenosine (R01122, EC 2.5.1.75). Catalysed by tRNA dimethylallyltransferase: miaA (HG267_18715).
- 3-Methyl-2-oxobutanoic acid <=> L-Valine. L-Valine + Pyruvate <=> 3-Methyl-2-oxobutanoic acid + L-Alanine (R01215, EC 2.6.1.66). Catalysed by valine--pyruvate aminotransferase: HG267_19435.
- D-Fructose <=> D-Fructose 6-phosphate. ATP + D-Fructose <=> ADP + D-Fructose 6-phosphate (R00760, EC 2.7.1.4). Catalysed by fructokinase: HG267_05435.
- D-Fructose 1-phosphate <=> Glycerone phosphate. D-Fructose 1-phosphate <=> Glycerone phosphate + D-Glyceraldehyde (R02568, EC 4.1.2.13). Catalysed by fructose-bisphosphate aldolase, class II: fba; fructose-bisphosphate aldolase, class I: HG267_04565.
- beta-D-Glucose <=> beta-D-Glucose 6-phosphate. ATP + beta-D-Glucose <=> ADP + beta-D-Glucose 6-phosphate (R01600, EC 2.7.1.2). Catalysed by glucokinase: HG267_18775; glucokinase: HG267_11790, HG267_27320.
- beta-D-Glucose <=> beta-D-Glucose 6-phosphate. Polyphosphate + beta-D-Glucose <=> Polyphosphate + beta-D-Glucose 6-phosphate (R02187, EC 2.7.1.63). Catalysed by polyphosphate glucokinase: HG267_02245.
- CTP <=> CMP. CTP + H2O <=> CMP + Diphosphate (R00515, EC 3.6.1.-). Catalysed by nucleoside triphosphate pyrophosphatase: maf (HG267_07185).
- CMP <=> Cytidine. CMP + H2O <=> Cytidine + Orthophosphate (R00511, EC 3.1.3.5). Catalysed by 5'/3'-nucleotidase: surE.
- Uracil <=> Cytosine. Cytosine + H2O <=> Uracil + Ammonia (R00974, EC 3.5.4.1). Catalysed by cytosine/creatinine deaminase: HG267_06460.
- CMP <=> Cytidine. ATP + Cytidine <=> ADP + CMP (R00513, EC 2.7.1.48). Catalysed by uridine kinase: HG267_32500.
- CMP <=> Cytidine. UTP + Cytidine <=> UDP + CMP (R00516). Catalysed by uridine kinase: HG267_32500.
- CMP <=> Cytidine. GTP + Cytidine <=> GDP + CMP (R00517, EC 2.7.1.48). Catalysed by uridine kinase: HG267_32500.
- CMP <=> Cytidine. dATP + Cytidine <=> dADP + CMP (R01548). Catalysed by uridine kinase: HG267_32500.
- CMP <=> Cytidine. dGTP + Cytidine <=> dGDP + CMP (R02091). Catalysed by uridine kinase: HG267_32500.
- CMP <=> Cytidine. dCTP + Cytidine <=> dCDP + CMP (R02371). Catalysed by uridine kinase: HG267_32500.
- CMP <=> Cytidine. dUTP + Cytidine <=> dUDP + CMP (R02372). Catalysed by uridine kinase: HG267_32500.
- CDP <=> CMP. ATP + CMP <=> ADP + CDP (R00512, EC 2.7.4.25). Catalysed by pantoate ligase / CMP/dCMP kinase: HG267_35525.
- CTP <=> dCTP. dCTP + Thioredoxin disulfide + H2O <=> CTP + Thioredoxin (R02022, EC 1.17.4.2). Catalysed by ribonucleotide reductase, class II: nrdJ.
- dCTP <=> dUTP. dCTP + H2O <=> dUTP + Ammonia (R02325, EC 3.5.4.13). Catalysed by dCTP deaminase: HG267_09730.
- dUTP <=> UTP. dUTP + Thioredoxin disulfide + H2O <=> UTP + Thioredoxin (R02023, EC 1.17.4.2). Catalysed by ribonucleotide reductase, class II: nrdJ.
- dUDP <=> dUMP. ATP + dUMP <=> ADP + dUDP (R02098, EC 2.7.4.9). Catalysed by dTMP kinase: HG267_05965, HG267_35655.
- (S)-5-Amino-3-oxohexanoic acid <=> L-3-Aminobutyryl-CoA. (S)-5-Amino-3-oxohexanoic acid + Acetyl-CoA <=> L-3-Aminobutyryl-CoA + Acetoacetate (R10564, EC 2.3.1.247). Catalysed by 3-keto-5-aminohexanoate cleavage enzyme: HG267_00240.
- Cadaverine <=> 5-Aminopentanal. Cadaverine + H2O + Oxygen <=> 5-Aminopentanal + Ammonia + Hydrogen peroxide (R06740, EC 1.4.3.21). Catalysed by primary-amine oxidase: HG267_15020.
- L-Serine <=> 5,10-Methylenetetrahydromethanopterin. L-Serine + 5,6,7,8-Tetrahydromethanopterin <=> 5,10-Methylenetetrahydromethanopterin + Glycine + H2O (R09099, EC 2.1.2.1). Catalysed by glycine hydroxymethyltransferase: HG267_10800.
- N-Acetyl-D-glucosamine <=> N-Acetyl-D-mannosamine (R01207, EC 5.1.3.8). Catalysed by N-acylglucosamine 2-epimerase: HG267_09590.
- Chitobiose <=> N-Acetyl-D-glucosamine. Chitobiose + H2O <=> 2 N-Acetyl-D-glucosamine (R00022, EC 3.2.1.52). Catalysed by beta-N-acetylhexosaminidase: nagZ (HG267_05940).
- Uroporphyrinogen I <=> Coproporphyrinogen I. Uroporphyrinogen I <=> Coproporphyrinogen I + 4 CO2 (R04972, EC 4.1.1.37). Catalysed by uroporphyrinogen decarboxylase: HG267_02310.
- Protoporphyrin <=> Magnesium protoporphyrin. ATP + Protoporphyrin + Magnesium cation + H2O <=> ADP + Orthophosphate + Magnesium protoporphyrin + 2 H+ (R03877, EC 6.6.1.1). Catalysed by magnesium chelatase subunit H: bchH (HG267_05375), HG267_12410; magnesium chelatase subunit D: bchD (HG267_36300); magnesium chelatase subunit I: bchI (HG267_14580).
- Magnesium protoporphyrin <=> Magnesium protoporphyrin monomethyl ester. S-Adenosyl-L-methionine + Magnesium protoporphyrin <=> S-Adenosyl-L-homocysteine + Magnesium protoporphyrin monomethyl ester (R04237, EC 2.1.1.11). Catalysed by magnesium-protoporphyrin O-methyltransferase: HG267_10325.
- Links NADPH + Magnesium protoporphyrin monomethyl ester and NADP+ + Divinylprotochlorophyllide. Magnesium protoporphyrin monomethyl ester + 3 NADPH + 3 H+ + 3 Oxygen <=> Divinylprotochlorophyllide + 3 NADP+ + 5 H2O (R10068, EC 1.14.13.81). Catalysed by magnesium-protoporphyrin IX monomethyl ester (oxidative) cyclase: acsF (HG267_17075), acsF (HG267_22370), acsF (HG267_31715).
- Protochlorophyllide <=> Chlorophyllide. Chlorophyllide + NADP+ <=> Protochlorophyllide + NADPH + H+ (R03845, EC 1.3.1.33). Catalysed by protochlorophyllide reductase: HG267_10750.
- Chlorophyllide <=> Chlorophyll a. Chlorophyllide + Phytyl diphosphate <=> Chlorophyll a + Diphosphate (R06284, EC 2.5.1.62). Catalysed by chlorophyll/bacteriochlorophyll a synthase: chlG (HG267_12570).
- Protochlorophyllide <=> Chlorophyllide. Chlorophyllide + Oxidized ferredoxin + 2 ADP + 2 Orthophosphate <=> Protochlorophyllide + Reduced ferredoxin + 2 ATP + 2 H2O (R06282, EC 1.3.7.7). Catalysed by light-independent protochlorophyllide reductase subunit L: HG267_06235; light-independent protochlorophyllide reductase subunit N: HG267_06225; light-independent protochlorophyllide reductase subunit B: HG267_15010.
- Divinylprotochlorophyllide <=> Protochlorophyllide. Protochlorophyllide + 2 Oxidized ferredoxin <=> Divinylprotochlorophyllide + 2 Reduced ferredoxin + 2 H+ (R11519, EC 1.3.7.13). Catalysed by 3,8-divinyl protochlorophyllide a 8-vinyl-reductase (ferredoxin): HG267_16175.
- Heme <=> Heme O. Heme + H2O + trans,trans-Farnesyl diphosphate <=> Heme O + Diphosphate (R07411, EC 2.5.1.141). Catalysed by heme o synthase: HG267_32290.
- Heme O <=> Heme A. Heme O + H2O + 2 Acceptor <=> Heme A + 2 Reduced acceptor (R07412, EC 1.17.99.9). Catalysed by heme a synthase: HG267_32285.
- Heme <=> Biliverdin. Heme + 6 Reduced ferredoxin + 3 Oxygen + 6 H+ <=> Biliverdin + Fe2+ + CO + 6 Oxidized ferredoxin + 3 H2O (R11579, EC 1.14.15.20). Catalysed by heme oxygenase (biliverdin-producing, ferredoxin): HG267_02140, HG267_14770, HG267_17085, HG267_31725.
- Hydroxyproline <=> L-1-Pyrroline-3-hydroxy-5-carboxylate. Hydroxyproline + NAD+ <=> L-1-Pyrroline-3-hydroxy-5-carboxylate + NADH + H+ (R03291, EC 1.5.1.2). Catalysed by pyrroline-5-carboxylate reductase: proC.
- Hydroxyproline <=> L-1-Pyrroline-3-hydroxy-5-carboxylate. Hydroxyproline + NADP+ <=> L-1-Pyrroline-3-hydroxy-5-carboxylate + NADPH + H+ (R03293, EC 1.5.1.2). Catalysed by pyrroline-5-carboxylate reductase: proC.
- alpha-D-Ribose 1-phosphate <=> D-Ribose 5-phosphate (R01057, EC 5.4.2.2). Catalysed by phosphoglucomutase: HG267_31360.
- UMP <=> UTP. UTP + H2O <=> UMP + Diphosphate (R00662, EC 3.6.1.-). Catalysed by nucleoside triphosphate pyrophosphatase: maf.
- UMP <=> Uridine. UMP + H2O <=> Uridine + Orthophosphate (R00963, EC 3.1.3.5). Catalysed by 5'/3'-nucleotidase: surE.
- UMP <=> Uracil. UMP + Diphosphate <=> Uracil + 5-Phospho-alpha-D-ribose 1-diphosphate (R00966, EC 2.4.2.9). Catalysed by uracil phosphoribosyltransferase: upp (HG267_00595), upp (HG267_30405); pyrimidine operon attenuation protein / uracil phosphoribosyltransferase: pyrR (HG267_00730).
- UMP <=> Uridine. UTP + Uridine <=> UDP + UMP (R00967). Catalysed by uridine kinase: HG267_32500.
- UMP <=> Uridine. GTP + Uridine <=> GDP + UMP (R00968, EC 2.7.1.48). Catalysed by uridine kinase: HG267_32500.
- UMP <=> Uridine. ITP + Uridine <=> IDP + UMP (R00970). Catalysed by uridine kinase: HG267_32500.
- UMP <=> Uridine. dGTP + Uridine <=> dGDP + UMP (R01880). Catalysed by uridine kinase: HG267_32500.
- UMP <=> Uridine. dTTP + Uridine <=> dTDP + UMP (R02097). Catalysed by uridine kinase: HG267_32500.
- UMP <=> Uridine. dCTP + Uridine <=> dCDP + UMP (R02327). Catalysed by uridine kinase: HG267_32500.
- UMP <=> Uridine. dUTP + Uridine <=> dUDP + UMP (R02332). Catalysed by uridine kinase: HG267_32500.
- Thiamin diphosphate <=> Thiamin monophosphate. Thiamin diphosphate + H2O <=> Thiamin monophosphate + Orthophosphate (R00615, EC 3.6.1.-). Catalysed by ribosome biogenesis GTPase / thiamine phosphate phosphatase: rsgA.
- Thiamin diphosphate <=> Thiamin triphosphate. Thiamin diphosphate + ADP <=> Thiamin triphosphate + AMP (R11319, EC 2.7.4.3). Catalysed by adenylate kinase: HG267_04095, HG267_09720.
- Inositol 1-phosphate <=> myo-Inositol. Inositol 1-phosphate + H2O <=> myo-Inositol + Orthophosphate (R01185, EC 3.1.3.25). Catalysed by myo-inositol-1(or 4)-monophosphatase: HG267_21555, HG267_26780.
- 1-Phosphatidyl-D-myo-inositol <=> Phosphatidyl-myo-inositol monomannoside. GDP-D-mannose + 1-Phosphatidyl-D-myo-inositol <=> GDP + Phosphatidyl-myo-inositol monomannoside (R12038, EC 2.4.1.345). Catalysed by phosphatidyl-myo-inositol alpha-mannosyltransferase: HG267_21735.
- Links Ubiquinol and Ubiquinone. 2 Ubiquinol + Oxygen + 4 H+ <=> 2 Ubiquinone + 2 H2O + 4 H+ (R11325, EC 7.1.1.7). Catalysed by cytochrome bd ubiquinol oxidase subunit I: HG267_25820; cytochrome bd ubiquinol oxidase subunit II: cydB (HG267_01955), cydB (HG267_25815).
- L-Aspartate 4-semialdehyde <=> L-Homocysteine. Hydrogen sulfide + L-Aspartate 4-semialdehyde + 2 Reduced ferredoxin + 2 H+ <=> L-Homocysteine + H2O + 2 Oxidized ferredoxin (R12505, EC 2.8.1.16). Catalysed by L-aspartate semialdehyde sulfurtransferase: HG267_30180.
- meso-2,6-Diaminoheptanedioate <=> UDP-N-acetylmuramoyl-L-alanyl-gamma-D-glutamyl-meso-2,6-diaminopimelate. ATP + UDP-N-acetylmuramoyl-L-alanyl-D-glutamate + meso-2,6-Diaminoheptanedioate <=> ADP + Orthophosphate + UDP-N-acetylmuramoyl-L-alanyl-gamma-D-glutamyl-meso-2,6-diaminopimelate (R02788, EC 6.3.2.13). Catalysed by UDP-N-acetylmuramoyl-L-alanyl-D-glutamate--2,6-diaminopimelate ligase: HG267_21920.
- UDP-N-acetylmuramoyl-L-alanyl-gamma-D-glutamyl-meso-2,6-diaminopimelate <=> UDP-N-acetylmuramoyl-L-alanyl-D-glutamyl-6-carboxy-L-lysyl-D-alanyl-D-alanine. ATP + UDP-N-acetylmuramoyl-L-alanyl-gamma-D-glutamyl-meso-2,6-diaminopimelate + D-Alanyl-D-alanine <=> ADP + Orthophosphate + UDP-N-acetylmuramoyl-L-alanyl-D-glutamyl-6-carboxy-L-lysyl-D-alanyl-D-alanine (R04617, EC 6.3.2.10). Catalysed by UDP-N-acetylmuramoyl-tripeptide--D-alanyl-D-alanine ligase: HG267_00760.
- UDP-N-acetylmuramoyl-L-alanyl-D-glutamyl-6-carboxy-L-lysyl-D-alanyl-D-alanine <=> Undecaprenyl-diphospho-N-acetylmuramoyl-L-alanyl-D-glutamyl-meso-2,6-diaminopimeloyl-D-alanyl-D-alanine. UDP-N-acetylmuramoyl-L-alanyl-D-glutamyl-6-carboxy-L-lysyl-D-alanyl-D-alanine + di-trans,poly-cis-Undecaprenyl phosphate <=> UMP + Undecaprenyl-diphospho-N-acetylmuramoyl-L-alanyl-D-glutamyl-meso-2,6-diaminopimeloyl-D-alanyl-D-alanine (R05630, EC 2.7.8.13). Catalysed by phospho-N-acetylmuramoyl-pentapeptide-transferase: HG267_20525.
- Undecaprenyl-diphospho-N-acetylmuramoyl-L-alanyl-D-glutamyl-meso-2,6-diaminopimeloyl-D-alanyl-D-alanine <=> Undecaprenyl-diphospho-N-acetylmuramoyl-(N-acetylglucosamine)-L-alanyl-D-glutamyl-meso-2,6-diaminopimeloyl-D-alanyl-D-alanine. Undecaprenyl-diphospho-N-acetylmuramoyl-L-alanyl-D-glutamyl-meso-2,6-diaminopimeloyl-D-alanyl-D-alanine + UDP-N-acetyl-alpha-D-glucosamine <=> Undecaprenyl-diphospho-N-acetylmuramoyl-(N-acetylglucosamine)-L-alanyl-D-glutamyl-meso-2,6-diaminopimeloyl-D-alanyl-D-alanine + UDP (R05032, EC 2.4.1.227). Catalysed by UDP-N-acetylglucosamine--N-acetylmuramyl-(pentapeptide) pyrophosphoryl-undecaprenol N-acetylglucosamine transferase: murG (HG267_06025).
- alpha,alpha-Trehalose <=> D-Glucose. alpha,alpha-Trehalose + H2O <=> 2 D-Glucose (R00010, EC 3.2.1.28). Catalysed by alpha,alpha-trehalase: HG267_01135.
- UDP-glucose <=> Sucrose. UDP-glucose + D-Fructose <=> UDP + Sucrose (R00806, EC 2.4.1.13). Catalysed by sucrose synthase: HG267_01440, HG267_18280, HG267_19245.
- D-Glucuronolactone <=> D-Glucarate. D-Glucuronolactone + NAD+ + 2 H2O <=> D-Glucarate + NADH + H+ (R02957, EC 1.2.1.3). Catalysed by aldehyde dehydrogenase (NAD+): HG267_27455.
- 5-Dehydro-4-deoxy-D-glucarate <=> 2-Hydroxy-3-oxopropanoate. 5-Dehydro-4-deoxy-D-glucarate <=> Pyruvate + 2-Hydroxy-3-oxopropanoate (R02754, EC 4.1.2.20). Catalysed by 2-dehydro-3-deoxyglucarate aldolase: HG267_00225.
- Indole-3-acetaldehyde <=> Indole-3-acetate. Indole-3-acetaldehyde + NAD+ + H2O <=> Indole-3-acetate + NADH + H+ (R02678, EC 1.2.1.3). Catalysed by aldehyde dehydrogenase (NAD+): HG267_27455.
- L-Tryptophan <=> Indolepyruvate. L-Tryptophan + H2O + Oxygen <=> Indolepyruvate + Ammonia + Hydrogen peroxide (R00677, EC 1.4.3.2). Catalysed by L-amino-acid oxidase: HG267_34760.
- (Indol-3-yl)acetamide <=> Indole-3-acetate. (Indol-3-yl)acetamide + H2O <=> Indole-3-acetate + Ammonia (R03096, EC 3.5.1.4). Catalysed by amidase: HG267_26580.
- 3-Hydroxyanthranilate <=> Cinnavalininate. 2 3-Hydroxyanthranilate + 4 Oxygen <=> Cinnavalininate + 2 Superoxide + 2 Hydrogen peroxide + 2 H+ (R02670, EC 1.11.1.21). Catalysed by catalase-peroxidase: katG.
- Nicotinate D-ribonucleotide <=> Nicotinate. Nicotinate D-ribonucleotide + Diphosphate + ADP + Orthophosphate <=> Nicotinate + 5-Phospho-alpha-D-ribose 1-diphosphate + ATP + H2O + H+ (R01724, EC 6.3.4.21). Catalysed by nicotinate phosphoribosyltransferase: HG267_27775.
- Nicotinate D-ribonucleotide <=> Nicotinate D-ribonucleoside. Nicotinate D-ribonucleotide + H2O <=> Nicotinate D-ribonucleoside + Orthophosphate (R03346, EC 3.1.3.5). Catalysed by 5'/3'-nucleotidase: surE.
- NAD+ <=> NADP+. ATP + NAD+ <=> ADP + NADP+ (R00104, EC 2.7.1.23). Catalysed by NAD+ kinase: HG267_21465, HG267_26840.
- NAD+ <=> Nicotinamide. NAD+ + Histone N6-acetyl-L-lysine + H2O <=> Nicotinamide + Histone-L-lysine + O-Acetyl-ADP-ribose + H+ (R10633, EC 2.3.1.286). Catalysed by NAD-dependent protein deacetylase/lipoamidase: HG267_33390.
- NAD+ <=> Nicotinamide. NAD+ + Protein N6-acetyl-L-lysine + H2O <=> Nicotinamide + Protein lysine + O-Acetyl-ADP-ribose + H+ (R10634, EC 2.3.1.286). Catalysed by NAD-dependent protein deacetylase/lipoamidase: HG267_33390.
- NAD+ <=> NADP+. NADPH + NAD+ + H+ <=> NADP+ + NADH + H+ (R13176, EC 7.1.1.1). Catalysed by proton-translocating NAD(P)+ transhydrogenase subunit alpha: pntA (HG267_02410), HG267_15495, HG267_15500; proton-translocating NAD(P)+ transhydrogenase subunit beta: pntB (HG267_02405), HG267_15490.
- dGDP <=> dGTP. dGTP + Pyruvate <=> dGDP + Phosphoenolpyruvate (R01858, EC 2.7.1.40). Catalysed by pyruvate kinase: HG267_05745, pyk.
- dGDP <=> dGMP. ATP + dGMP <=> ADP + dGDP (R02090, EC 2.7.4.8). Catalysed by guanylate kinase: gmk.
- dCDP <=> dCMP. ATP + dCMP <=> ADP + dCDP (R01665, EC 2.7.4.25). Catalysed by pantoate ligase / CMP/dCMP kinase: HG267_35525.
- L-Alanine <=> Pyruvate. L-Alanine + NAD+ + H2O <=> Pyruvate + Ammonia + NADH + H+ (R00396, EC 1.4.1.1). Catalysed by alanine dehydrogenase: ald (HG267_07385).
- L-Alanine <=> D-Alanine (R00401, EC 5.1.1.1). Catalysed by alanine racemase: HG267_26895.
- 4-Guanidinobutanamide <=> 4-Guanidinobutanoate. 4-Guanidinobutanamide + H2O <=> 4-Guanidinobutanoate + Ammonia (R03180, EC 3.5.1.4). Catalysed by amidase: HG267_26580.
- Indole <=> L-Tryptophan. L-Serine + Indole <=> L-Tryptophan + H2O (R00674, EC 4.2.1.20). Catalysed by tryptophan synthase alpha chain: trpA; tryptophan synthase beta chain: trpB.
- Pyridoxal phosphate <=> Pyridoxamine phosphate. Pyridoxamine phosphate + H2O + Oxygen <=> Pyridoxal phosphate + Ammonia + Hydrogen peroxide (R00277, EC 1.4.3.5). Catalysed by pyridoxamine 5'-phosphate oxidase: pdxH, HG267_20430.
- D-Glucono-1,5-lactone <=> beta-D-Glucose. beta-D-Glucose + NAD+ <=> D-Glucono-1,5-lactone + NADH + H+ (R01520, EC 1.1.1.47). Catalysed by glucose 1-dehydrogenase: HG267_04760, HG267_34525, HG267_35800.
- D-Glucono-1,5-lactone <=> beta-D-Glucose. beta-D-Glucose + NADP+ <=> D-Glucono-1,5-lactone + NADPH + H+ (R01521, EC 1.1.1.47). Catalysed by glucose 1-dehydrogenase: HG267_04760, HG267_34525, HG267_35800.
- D-Gluconic acid <=> 6-Phospho-D-gluconate. ATP + D-Gluconic acid <=> ADP + 6-Phospho-D-gluconate (R01737, EC 2.7.1.12). Catalysed by gluconokinase: HG267_04470.
- O-Phospho-L-serine <=> L-Cysteine. O-Phospho-L-serine + Hydrogen sulfide <=> L-Cysteine + Orthophosphate (R07274, EC 2.5.1.47). Catalysed by cysteine synthase: HG267_02070, cysK.
- Thiamine <=> 5-(2-Hydroxyethyl)-4-methylthiazole + 4-Amino-5-hydroxymethyl-2-methylpyrimidine. Thiamine + H2O <=> 4-Amino-5-hydroxymethyl-2-methylpyrimidine + 5-(2-Hydroxyethyl)-4-methylthiazole + H+ (R02133, EC 3.5.99.2). Catalysed by thiaminase (transcriptional activator TenA): HG267_26830.
- 4-Amino-5-aminomethyl-2-methylpyrimidine <=> 4-Amino-5-hydroxymethyl-2-methylpyrimidine. 4-Amino-5-aminomethyl-2-methylpyrimidine + H2O <=> 4-Amino-5-hydroxymethyl-2-methylpyrimidine + Ammonia (R09993, EC 3.5.99.2). Catalysed by thiaminase (transcriptional activator TenA): HG267_26830.
- 3-Hydroxy-5,9,17-trioxo-4,5:9,10-disecoandrosta-1(10),2-dien-4-oate <=> 3-[(3aS,4S,7aS)-7a-Methyl-1,5-dioxo-octahydro-1H-inden-4-yl]propanoate. 3-Hydroxy-5,9,17-trioxo-4,5:9,10-disecoandrosta-1(10),2-dien-4-oate + H2O <=> 3-[(3aS,4S,7aS)-7a-Methyl-1,5-dioxo-octahydro-1H-inden-4-yl]propanoate + (2Z,4Z)-2-Hydroxyhexa-2,4-dienoate (R09883, EC 3.7.1.17). Catalysed by 4,5:9,10-diseco-3-hydroxy-5,9,17-trioxoandrosta-1(10),2-diene-4-oate hydrolase: HG267_41160.
- dTTP <=> dTMP. dTTP + H2O <=> dTMP + Diphosphate (R11323, EC 3.6.1.-). Catalysed by nucleoside triphosphate pyrophosphatase: maf.
- Thymidine <=> dTMP. dTMP + H2O <=> Thymidine + Orthophosphate (R01569, EC 3.1.3.5). Catalysed by 5'/3'-nucleotidase: surE.
- 7,8-Diaminononanoate <=> 8-Amino-7-(carboxyamino)nonanoate. 7,8-Diaminononanoate + CO2 <=> 8-Amino-7-(carboxyamino)nonanoate (R12933, EC 6.3.3.3). Catalysed by dethiobiotin synthetase: bioD.
- Biotin <=> Biotinyl-5'-AMP. ATP + Biotin <=> Diphosphate + Biotinyl-5'-AMP (R01074, EC 6.3.4.15). Catalysed by BirA family transcriptional regulator, biotin operon repressor / biotin---[acetyl-CoA-carboxylase] ligase: HG267_19995.
- Biotinyl-5'-AMP <=> Holo-[carboxylase]. Biotinyl-5'-AMP + Apo-[carboxylase] <=> AMP + Holo-[carboxylase] (R05145, EC 6.3.4.15). Catalysed by BirA family transcriptional regulator, biotin operon repressor / biotin---[acetyl-CoA-carboxylase] ligase: HG267_19995.
- Urea <=> HCO3-. Urea + 2 H2O <=> HCO3- + 2 Ammonia (R13420, EC 3.5.1.5). Catalysed by urease subunit alpha: ureC (HG267_27420); urease subunit beta: HG267_27410; urease subunit gamma: ureA (HG267_27405).
- HCO3- <=> CO2. HCO3- + H+ <=> CO2 + H2O (R10092, EC 4.2.1.1). Catalysed by carbonic anhydrase: HG267_00060, HG267_02025, HG267_20030, HG267_21520, HG267_32950.
- ADP-glucose <=> alpha-Maltose 1-phosphate. ADP-glucose + D-Glucose 1-phosphate <=> ADP + alpha-Maltose 1-phosphate (R11530, EC 2.4.1.342). Catalysed by alpha-maltose-1-phosphate synthase: HG267_22325.
- Starch <=> Dextrin. Starch <=> Dextrin + Maltose (R02112, EC 3.2.1.1, 3.2.1.133). Catalysed by alpha-amylase: HG267_02985; cyclomaltodextrinase / maltogenic alpha-amylase / neopullulanase: HG267_01385.
- Starch <=> Cyclomaltodextrin (R11260, EC 2.4.1.19). Catalysed by cyclomaltodextrin glucanotransferase: HG267_17540, HG267_20200.
- Cyclomaltodextrin <=> Maltodextrin. Cyclomaltodextrin + H2O <=> Maltodextrin (R03122, EC 3.2.1.54). Catalysed by cyclomaltodextrinase / maltogenic alpha-amylase / neopullulanase: HG267_01385.
- Maltodextrin <=> Maltose. Maltodextrin + H2O <=> Maltose (R11262, EC 3.2.1.1, 3.2.1.133). Catalysed by alpha-amylase: HG267_02985; cyclomaltodextrinase / maltogenic alpha-amylase / neopullulanase: HG267_01385.
- Maltose <=> D-Glucose. Amylose + n D-Glucose <=> n Maltose (R05196, EC 2.4.1.25). Catalysed by 4-alpha-glucanotransferase: malQ.
- 4a-Hydroxytetrahydrobiopterin <=> Dihydrobiopterin. 4a-Hydroxytetrahydrobiopterin <=> Dihydrobiopterin + H2O (R04734, EC 4.2.1.96). Catalysed by 4a-hydroxytetrahydrobiopterin dehydratase: HG267_21080.
- L-Ornithine <=> L-Proline. L-Ornithine <=> L-Proline + Ammonia (R00671, EC 4.3.1.12). Catalysed by arginine dihydrolase / ornithine cyclodeaminase: HG267_11835.
- Tyramine <=> 4-Hydroxyphenylacetaldehyde. Tyramine + H2O + Oxygen <=> 4-Hydroxyphenylacetaldehyde + Ammonia + Hydrogen peroxide (R02382, EC 1.4.3.21). Catalysed by primary-amine oxidase: HG267_15020.
- 1,3-Diaminopropane <=> 3-Aminopropanal. 1,3-Diaminopropane + Oxygen + H2O <=> 3-Aminopropanal + Ammonia + Hydrogen peroxide (R03139, EC 1.4.3.21). Catalysed by primary-amine oxidase: HG267_15020.
- N-Acylsphingosine <=> Glucosylceramide. Glucosylceramide + H2O <=> D-Glucose + N-Acylsphingosine (R01498, EC 3.2.1.45). Catalysed by non-lysosomal glucosylceramidase: HG267_19540.
- Reduced FMN <=> FMN. Reduced FMN + NADP+ <=> FMN + NADPH + H+ (R05706, EC 1.5.1.38). Catalysed by FMN reductase: ssuE.
- Reduced FMN <=> Prenylated FMNH2. Dimethylallyl phosphate + Reduced FMN <=> Prenylated FMNH2 + Orthophosphate (R11225, EC 2.5.1.129). Catalysed by flavin prenyltransferase: HG267_09990.
- S-(Hydroxymethyl)glutathione <=> S-Formylglutathione. S-(Hydroxymethyl)glutathione + NAD+ <=> S-Formylglutathione + NADH + H+ (R06983, EC 1.1.1.284). Catalysed by S-(hydroxymethyl)glutathione dehydrogenase / alcohol dehydrogenase: HG267_19430.
- S-Formylglutathione <=> Formate. S-Formylglutathione + H2O <=> Formate + Glutathione (R00527, EC 3.1.2.12). Catalysed by S-formylglutathione hydrolase: fghA (HG267_22580).
- Molybdoenzyme molybdenum cofactor <=> Guanylyl molybdenum cofactor. Molybdoenzyme molybdenum cofactor + GTP <=> Guanylyl molybdenum cofactor + Diphosphate (R11581, EC 2.7.7.77). Catalysed by molybdenum cofactor guanylyltransferase: HG267_09945.
- Molybdoenzyme molybdenum cofactor <=> Cytidylyl molybdenum cofactor. Molybdoenzyme molybdenum cofactor + CTP <=> Cytidylyl molybdenum cofactor + Diphosphate (R11582, EC 2.7.7.76). Catalysed by molybdenum cofactor cytidylyltransferase: HG267_29380.
- Dopamine <=> 3,4-Dihydroxyphenylacetaldehyde. Dopamine + H2O + Oxygen <=> 3,4-Dihydroxyphenylacetaldehyde + Ammonia + Hydrogen peroxide (R04300, EC 1.4.3.21). Catalysed by primary-amine oxidase: HG267_15020.
- 5-Oxoproline <=> L-Glutamate. ATP + 5-Oxoproline + 2 H2O <=> ADP + Orthophosphate + L-Glutamate (R00251, EC 3.5.2.9). Catalysed by 5-oxoprolinase (ATP-hydrolysing): HG267_10535.
- Propanoate <=> Propanoyl-CoA. ATP + Propanoate + CoA <=> AMP + Diphosphate + Propanoyl-CoA (R00925, EC 6.2.1.1). Catalysed by acetyl-CoA synthetase: acs.
- Propanoate <=> Propanoyl phosphate. ATP + Propanoate <=> ADP + Propanoyl phosphate (R01353, EC 2.7.2.1). Catalysed by acetate kinase: HG267_32160.
- D-Tagatose 6-phosphate <=> D-Tagatose 1,6-bisphosphate. D-Tagatose 6-phosphate + ATP <=> D-Tagatose 1,6-bisphosphate + ADP (R03236, EC 2.7.1.11). Catalysed by ATP-dependent phosphofructokinase / diphosphate-dependent phosphofructokinase: HG267_05490, HG267_06360.
- myo-Inositol 4-phosphate <=> myo-Inositol. myo-Inositol 4-phosphate + H2O <=> myo-Inositol + Orthophosphate (R01186, EC 3.1.3.25). Catalysed by myo-inositol-1(or 4)-monophosphatase: HG267_21555, HG267_26780.
- Glycerone <=> Glycerone phosphate. Phosphoenolpyruvate + Glycerone <=> Pyruvate + Glycerone phosphate (R01012, EC 2.7.1.121). Catalysed by phosphoenolpyruvate---glycerone phosphotransferase subunit DhaK: dhaK (HG267_01550); phosphoenolpyruvate---glycerone phosphotransferase subunit DhaL: dhaL (HG267_01540).
- 4-Aminobutyraldehyde <=> 4-Aminobutanoate. 4-Aminobutyraldehyde + NADP+ + H2O <=> 4-Aminobutanoate + NADPH + H+ (R01986, EC 1.2.1.3). Catalysed by aldehyde dehydrogenase (NAD+): HG267_27455.
- 4-Aminobutyraldehyde <=> 4-Aminobutanoate. 4-Aminobutyraldehyde + NAD+ + H2O <=> 4-Aminobutanoate + NADH + H+ (R02549, EC 1.2.1.3). Catalysed by aldehyde dehydrogenase (NAD+): HG267_27455.
- N-Methylputrescine <=> 1-Methylpyrrolinium. N-Methylputrescine + Oxygen + H+ <=> 1-Methylpyrrolinium + Hydrogen peroxide + Ammonia (R04027, EC 1.4.3.21). Catalysed by primary-amine oxidase: HG267_15020.
- 3,4-Dihydroxymandelaldehyde <=> 3,4-Dihydroxyphenylethyleneglycol. 3,4-Dihydroxyphenylethyleneglycol + NAD+ <=> 3,4-Dihydroxymandelaldehyde + NADH + H+ (R04880, EC 1.1.1.1). Catalysed by S-(hydroxymethyl)glutathione dehydrogenase / alcohol dehydrogenase: HG267_19430; alcohol dehydrogenase, propanol-preferring: HG267_35155.
- Creatinine <=> Creatine. Creatinine + H2O <=> Creatine (R01884, EC 3.5.2.10). Catalysed by creatinine amidohydrolase: HG267_02220, HG267_17465.
- Creatinine <=> N-Methylhydantoin. Creatinine + H2O <=> N-Methylhydantoin + Ammonia (R02922, EC 3.5.4.21). Catalysed by cytosine/creatinine deaminase: HG267_06460.
- N-Methylhydantoin <=> N-Carbamoylsarcosine. ATP + N-Methylhydantoin + 2 H2O <=> ADP + Orthophosphate + N-Carbamoylsarcosine (R03187, EC 3.5.2.14). Catalysed by N-methylhydantoinase B: HG267_10550.
- L-Glutamate 5-semialdehyde <=> L-Glutamate. L-Glutamate 5-semialdehyde + NAD+ + H2O <=> L-Glutamate + NADH + H+ (R00245, EC 1.2.1.88). Catalysed by RHH-type transcriptional regulator, proline utilization regulon repressor / proline dehydrogenase / delta 1-pyrroline-5-carboxylate dehydrogenase: pruA.
- 3'-Phosphoadenylyl sulfate <=> Adenylyl sulfate. 3'-Phosphoadenylyl sulfate + H2O <=> Adenylyl sulfate + Orthophosphate (R00508, EC 3.1.3.7). Catalysed by 3'(2'), 5'-bisphosphate nucleotidase: HG267_03065.
- UDP-L-arabinose <=> UDP-L-arabinofuranose (R09009, EC 5.4.99.9). Catalysed by UDP-galactopyranose mutase: glf.
- sn-Glycerol 3-phosphate <=> Glycerone phosphate. sn-Glycerol 3-phosphate + NAD+ <=> Glycerone phosphate + NADH + H+ (R00842, EC 1.1.1.94). Catalysed by glycerol-3-phosphate dehydrogenase (NAD(P)+): HG267_32115.
- sn-Glycerol 3-phosphate <=> Glycerone phosphate. sn-Glycerol 3-phosphate + NADP+ <=> Glycerone phosphate + NADPH + H+ (R00844, EC 1.1.1.94). Catalysed by glycerol-3-phosphate dehydrogenase (NAD(P)+): HG267_32115.
- sn-Glycerol 3-phosphate <=> Glycerol. ATP + Glycerol <=> ADP + sn-Glycerol 3-phosphate (R00847, EC 2.7.1.30). Catalysed by glycerol kinase: glpK (HG267_33650).
- sn-Glycerol 3-phosphate <=> 1-Acyl-sn-glycerol 3-phosphate. Acyl phosphate + sn-Glycerol 3-phosphate <=> 1-Acyl-sn-glycerol 3-phosphate + Orthophosphate (R12241, EC 2.3.1.275). Catalysed by acyl phosphate:glycerol-3-phosphate acyltransferase: plsY (HG267_10850).
- 1,2-Diacyl-sn-glycerol <=> Phosphatidate. ATP + 1,2-Diacyl-sn-glycerol <=> ADP + Phosphatidate (R02240, EC 2.7.1.107). Catalysed by diacylglycerol kinase (ATP): HG267_29550.
- 1,2-Diacyl-sn-glycerol <=> 3-D-Glucosyl-1,2-diacylglycerol. UDP-glucose + 1,2-Diacyl-sn-glycerol <=> UDP + 3-D-Glucosyl-1,2-diacylglycerol (R02689, EC 2.4.1.336). Catalysed by 1,2-diacylglycerol 3-beta-glucosyltransferase: HG267_11070, HG267_18065.
- 3-D-Glucosyl-1,2-diacylglycerol <=> 1,2-Diacyl-3-beta-D-galactosyl-sn-glycerol (R11080, EC 5.1.3.34). Catalysed by monoglucosyldiacylglycerol epimerase: HG267_01515.
- N-Acetyl-D-glucosamine 6-phosphate <=> D-Glucosamine 6-phosphate. N-Acetyl-D-glucosamine 6-phosphate + H2O <=> D-Glucosamine 6-phosphate + Acetate (R02059, EC 3.5.1.25). Catalysed by N-acetylglucosamine-6-phosphate deacetylase: nagA (HG267_10340).
- N-Acetyl-D-glucosamine 6-phosphate <=> N-Acetyl-D-mannosamine 6-phosphate (R02087, EC 5.1.3.9). Catalysed by N-acylglucosamine-6-phosphate 2-epimerase: HG267_32155.
- N-Acetyl-D-glucosamine 6-phosphate <=> N-Acetylmuramic acid 6-phosphate. (R)-Lactate + N-Acetyl-D-glucosamine 6-phosphate <=> N-Acetylmuramic acid 6-phosphate + H2O (R08555, EC 4.2.1.126). Catalysed by N-acetylmuramic acid 6-phosphate etherase: murQ (HG267_03805).
- 3-(Methylthio)propanoate <=> 1,2-Dihydroxy-5-(methylthio)pent-1-en-3-one. 1,2-Dihydroxy-5-(methylthio)pent-1-en-3-one + Oxygen <=> 3-(Methylthio)propanoate + Formate + CO (R07363, EC 1.13.11.53). Catalysed by 1,2-dihydroxy-3-keto-5-methylthiopentene dioxygenase: HG267_05475, HG267_07250.
- Phytic acid <=> D-myo-Inositol 1,2,4,5,6-pentakisphosphate. Phytic acid + H2O <=> D-myo-Inositol 1,2,4,5,6-pentakisphosphate + Orthophosphate (R03371, EC 3.1.3.8). Catalysed by 3-phytase: surE (HG267_17470).
- CDP-diacylglycerol <=> Phosphatidylglycerophosphate. CDP-diacylglycerol + sn-Glycerol 3-phosphate <=> CMP + Phosphatidylglycerophosphate (R01801, EC 2.7.8.5). Catalysed by CDP-diacylglycerol---glycerol-3-phosphate 3-phosphatidyltransferase: pgsA (HG267_02865), HG267_20040.
- Cardiolipin <=> Phosphatidylglycerol. 2 Phosphatidylglycerol <=> Cardiolipin + Glycerol (R07390, EC 2.7.8.-). Catalysed by cardiolipin synthase A/B: cls (HG267_10680).
- D-Glucose 6-phosphate <=> D-Glucose. ATP + D-Glucose <=> ADP + D-Glucose 6-phosphate (R00299, EC 2.7.1.2). Catalysed by glucokinase: HG267_18775; glucokinase: HG267_11790, HG267_27320.
- D-Glucose 6-phosphate <=> D-Fructose 6-phosphate (R00771, EC 5.3.1.9). Catalysed by glucose-6-phosphate isomerase: HG267_20355.
- Glutathione <=> Cys-Gly. Glutathione + H2O <=> Cys-Gly + L-Glutamate (R00494, EC 3.4.19.13). Catalysed by gamma-glutamyltranspeptidase / glutathione hydrolase: ggt (HG267_06690).
- Cys-Gly <=> Glycine + L-Cysteine. Cys-Gly + H2O <=> L-Cysteine + Glycine (R00899, EC 3.4.11.1, 3.4.11.2). Catalysed by leucyl aminopeptidase: HG267_12020; aminopeptidase N: HG267_21025.
- Glutathione <=> (5-L-Glutamyl)-L-amino acid. Glutathione + L-Amino acid <=> Cys-Gly + (5-L-Glutamyl)-L-amino acid (R01262, EC 2.3.2.2). Catalysed by gamma-glutamyltranspeptidase / glutathione hydrolase: ggt.
- Glutathione <=> R-S-Glutathione. RX + Glutathione <=> Halide + R-S-Glutathione (R03522, EC 2.5.1.18). Catalysed by glutathione S-transferase: HG267_01560, HG267_02775, HG267_05520, HG267_08200, HG267_16650, HG267_32615, HG267_32865, HG267_32910, HG267_40610.
- R-S-Glutathione <=> R-S-Cysteinylglycine. R-S-Glutathione + H2O <=> R-S-Cysteinylglycine + L-Glutamate (R03916, EC 2.3.2.2). Catalysed by gamma-glutamyltranspeptidase / glutathione hydrolase: ggt.
